One subsystem of P3_C9 (Mvgnu/glyclact), a genome-scale metabolic model of an organism or community that the file does not name: 29 reactions and 2 genes.
The model file names no subsystems; reactions are grouped by the subsystem or pathway that their identifiers have in BiGG, VMH, KEGG or MetaCyc, so a group may be only a fragment of its pathway.

1. MNXR19104
   Chsterol c + Nicotinamide adenine dinucleotide -> Cholest-4-en-3-one + H+ + Nicotinamide adenine dinucleotide - reduced  (cytosol)
   Genes: ANFKBPLA_00272

2. MNXR19061
   Cholest-4-en-3-one + Nicotinamide adenine dinucleotide - reduced + O2 -> H+ + H2O + 26-Hydroxycholest-4-en-3-one + Nicotinamide adenine dinucleotide  (cytosol)

3. CYP2
   26-Hydroxycholest-4-en-3-one + Nicotinamide adenine dinucleotide -> H+ + Nicotinamide adenine dinucleotide - reduced + 26-Oxocholest-4-en-3-one  (cytosol)

4. CYP3
   H+ + Nicotinamide adenine dinucleotide - reduced + O2 + 26-Oxocholest-4-en-3-one -> 26-Carboxycholest-4-en-3-one + H2O + Nicotinamide adenine dinucleotide  (cytosol)

5. MNXR86378
   ATP + 26-Carboxycholest-4-en-3-one + Coenzyme A + 3 H+ -> ADP + CoA-cholest-4-en-3-one C8 side chain + Phosphate  (cytosol)

6. MNXR87732
   CoA-cholest-4-en-3-one C8 side chain + Flavin adenine dinucleotide oxidized -> CoA-24-ene-cholest-4-en-3-one C8 side chain + Flavin adenine dinucleotide reduced  (cytosol)

7. ECHA191
   CoA-24-ene-cholest-4-en-3-one C8 side chain + H2O <-> CoA-24-hydroxy-cholest-4-en-3-one C8 side chain  (cytosol)

8. FADB2
   CoA-24-hydroxy-cholest-4-en-3-one C8 side chain + Nicotinamide adenine dinucleotide -> H+ + Nicotinamide adenine dinucleotide - reduced + CoA-24-one-cholest-4-en-3-one C8 side chain  (cytosol)

9. MNXR76950
   Coenzyme A + CoA-24-one-cholest-4-en-3-one C8 side chain -> CoA-cholest-4-en-3-one C5 side chain + Propanoyl-CoA  (cytosol)

10. MNXR87732
   CoA-cholest-4-en-3-one C5 side chain + Flavin adenine dinucleotide oxidized -> CoA-22-ene-cholest-4-en-3-one C5 side chain + Flavin adenine dinucleotide reduced  (cytosol)

11. ECHA192
   CoA-22-ene-cholest-4-en-3-one C5 side chain + H2O <-> CoA-22-hydroxy-cholest-4-en-3-one C5 side chain  (cytosol)

12. FADB3
   CoA-22-hydroxy-cholest-4-en-3-one C5 side chain + Nicotinamide adenine dinucleotide -> H+ + Nicotinamide adenine dinucleotide - reduced + CoA-22-one-cholest-4-en-3-one C5 side chain  (cytosol)

13. MNXR22325
   Coenzyme A + CoA-22-one-cholest-4-en-3-one C5 side chain -> Acetyl-CoA + CoA-cholest-4-en-3-one C3 side chain  (cytosol)

14. MNXR87738
   CoA-cholest-4-en-3-one C3 side chain + Flavin adenine dinucleotide oxidized + H+ -> CoA-20-ene-cholest-4-en-3-one C5 side chain + Flavin adenine dinucleotide reduced  (cytosol)

15. ECHA193
   CoA-20-ene-cholest-4-en-3-one C5 side chain + H2O <-> CoA-20-hydroxy-cholest-4-en-3-one C5 side chain  (cytosol)

16. MNXR76960
   CoA-20-hydroxy-cholest-4-en-3-one C5 side chain -> Androst-4-ene-3,17-dione + 4 H+ + Propanoyl-CoA  (cytosol)

17. MNXR85993
   Androst-4-ene-3,17-dione + Nicotinamide adenine dinucleotide -> Androsta-1,4-diene-3,17-dione + H+ + Nicotinamide adenine dinucleotide - reduced  (cytosol)

18. R09860
   Androsta-1,4-diene-3,17-dione + H+ + Nicotinamide adenine dinucleotide - reduced + O2 -> 9alpha-Hydroxyandrosta-1,4-diene-3,17-dione + H2O + Nicotinamide adenine dinucleotide  (cytosol)

19. MNXR19078
   9alpha-Hydroxyandrosta-1,4-diene-3,17-dione -> Secophenol  (cytosol)

20. MNXR75761
   Secophenol + Reduced FMN + O2 -> 3,4-Dihydroxy-9,10-secoandrosta-1,3,5(10)-triene-9,17-dione + FMN C17H19N4O9P + H2O  (cytosol)

21. R04597
   3,4-Dihydroxy-9,10-secoandrosta-1,3,5(10)-triene-9,17-dione + O2 -> 9,10-disecoandrosta-1(10),2-dien-4-oate  (cytosol)

22. MNXR76953
   9,10-disecoandrosta-1(10),2-dien-4-oate + H2O -> (2Z,4Z)-2-Hydroxyhexa-2,4-dienoic acid + 3-[(3aS,4S,7aS)-7a-Methyl-1,5-dioxo-octahydro-1H-inden-4-yl]propanoic acid  (cytosol)
   Genes: ANFKBPLA_00473

23. R09960
   H2O + (2Z,4Z)-2-Hydroxyhexa-2,4-dienoic acid -> 4-Hydroxy-2-oxohexanoic acid + H+  (cytosol)

24. HIPA
   H+ + 3-[(3aS,4S,7aS)-7a-Methyl-1,5-dioxo-octahydro-1H-inden-4-yl]propanoic acid + Nicotinamide adenine dinucleotide - reduced -> 3-[(3aS,4S,7aS)-7a-Methyl-1-hydroxy-5-oxo-octahydro-1H-inden-4-yl]propanoic acid + Nicotinamide adenine dinucleotide  (cytosol)

25. IPDAB
   3-[(3aS,4S,7aS)-7a-Methyl-1-hydroxy-5-oxo-octahydro-1H-inden-4-yl]propanoic acid + ATP + Coenzyme A + 3 H+ -> 5-hydroxy-3-[(3aS,4S,5R,7aS)-7a-methyl-1,5-dioxo-octahydro-1H-inden-4-yl]propanoyl-CoA + AMP + Diphosphate  (cytosol)

26. MNXR87739
   5-hydroxy-3-[(3aS,4S,5R,7aS)-7a-methyl-1,5-dioxo-octahydro-1H-inden-4-yl]propanoyl-CoA + Flavin adenine dinucleotide oxidized -> Flavin adenine dinucleotide reduced + (2E)-3-[(3aS,4S,5R,7aS)-5-hydroxy-7a-methyl-1-oxo-octahydro-1H-inden-4-yl]prop-2-enoyl-CoA  (cytosol)

27. MNXR84970
   H2O + (2E)-3-[(3aS,4S,5R,7aS)-5-hydroxy-7a-methyl-1-oxo-octahydro-1H-inden-4-yl]prop-2-enoyl-CoA -> 3-[(3aS,4S,5R,7aS)-5-hydroxy-7a-methyl-1-oxo-octahydro-1H-inden-4-yl]-3-hydroxypropanoyl-CoA  (cytosol)

28. MNXR22345
   3-[(3aS,4S,5R,7aS)-5-hydroxy-7a-methyl-1-oxo-octahydro-1H-inden-4-yl]-3-hydroxypropanoyl-CoA + Nicotinamide adenine dinucleotide -> H+ + 3-[(3aS,4S,5R,7aS)-5-hydroxy-7a-methyl-1-oxo-octahydro-1H-inden-4-yl]-3-oxopropanoyl-CoA + Nicotinamide adenine dinucleotide - reduced  (cytosol)

29. HIAA
   H2O + 3-[(3aS,4S,5R,7aS)-5-hydroxy-7a-methyl-1-oxo-octahydro-1H-inden-4-yl]-3-oxopropanoyl-CoA -> Acetyl-CoA + 3-[(3aS,4S,5R,7aS)-5-hydroxy-7a-methyl-1-oxo-octahydro-1H-indene-4-carboxylate  (cytosol)

Genes: ANFKBPLA_00272, ANFKBPLA_00473

Subsystem: Cholesterol degradation